84521.0 (lanl/friendlyNets): Glycerophospholipid metabolism
Organism: Dolosicoccus paucivorans
6 reactions and 3 genes.
The model file names no subsystems; reactions are grouped by the subsystem or pathway that their identifiers have in BiGG, VMH, KEGG or MetaCyc, so a group may be only a fragment of its pathway.

1. sn-Glycero-3-phosphocholine glycerophosphohydrolase (rxn00758_c0), EC 3.1.4.2, 3.1.4.46
   Glycerophosphocholine + H2O => Choline + H+ + Glycerol-3-phosphate  (cytosol)
   Genes: WP_102227446.1

2. sn-Glycerol-3-phosphate:oxygen 2-oxidoreductase (rxn00614_c0), EC 1.1.3.21
   O2 + Glycerol-3-phosphate => H2O2 + Glycerone-phosphate  (cytosol)
   Genes: WP_102227344.1

3. sn-Glycerol-3-phosphate:NADP+ 2-oxidoreductase (rxn00612_c0), EC 1.1.1.94
   NADP + Glycerol-3-phosphate <=> NADPH + H+ + Glycerone-phosphate  (cytosol)
   Genes: WP_102227782.1

4. sn-Glycerol-3-phosphate:NAD+ 2-oxidoreductase (rxn00611_c0), EC 1.1.1.8, 1.1.1.94
   NAD + Glycerol-3-phosphate <=> NADH + H+ + Glycerone-phosphate  (cytosol)
   Genes: WP_102227782.1

5. CDPglycerol phosphoglycerohydrolase (rxn00620_c0), EC 3.6.1.16
   CMP + 2 H+ + Glycerol-3-phosphate => H2O + CDPglycerol  (cytosol)

6. sn-Glycero-3-phosphoethanolamine glycerophosphohydrolase (rxn01073_c0), EC 3.1.4.2, 3.1.4.46
   Glycerophosphoethanolamine + H2O => Aminoethanol + H+ + Glycerol-3-phosphate  (cytosol)
   Genes: WP_102227446.1

Genes: WP_102227344.1, WP_102227782.1, WP_102227446.1